Thiamine metabolism in Bordetella holmesii
Subsystem of 35814.53 (emmamglass/ProbioticsAndWomensHealth), a genome-scale metabolic model of Bordetella holmesii. It holds 7 reactions and 9 genes.
The model file names no subsystems; reactions are grouped by the subsystem or pathway that their identifiers have in BiGG, VMH, KEGG or MetaCyc, so a group may be only a fragment of its pathway.
The model names genes by KEGG entries, such as bho:D560_1890. These are probably homologs, not this organism's own genes.

1. Hydroxymethylpyrimidine Kinase (Phosphorylating), EC 2.7.1.49
   Toxopyrimidine + ATP <-> ADP + H+ + 4-Amino-5-phosphomethyl-2-methylpyrimidine  (cytosol)
   Genes: bho:D560_1890 or bhz:ACR54_04133

2. Hydroxymethylpyrimidine Phosphokinase, EC 2.7.4.7
   4-Amino-5-phosphomethyl-2-methylpyrimidine + ATP <-> ADP + 4-Amino-2-methyl-5-diphosphomethylpyrimidine  (cytosol)
   Genes: bho:D560_1890 or bhz:ACR54_04133

3. Tmp-Ppase, EC 2.5.1.3
   4-Methyl-5--2-phosphoethyl-thiazole + 4-Amino-2-methyl-5-diphosphomethylpyrimidine + H+ <-> Thiamine phosphate + PPi  (cytosol)
   Genes: bho:D560_1961 or pbk:Back11_63430

4. Rxnqt-4191.D, EC 3.1.3.-, 3.1.3.100, 3.1.3.2
   H2O + Thiamine phosphate -> Thiamin + Phosphate + H+  (cytosol)
   Genes: bba:Bd3653 or bho:D560_2519 or psuu:Psuf_007680

5. Thiamin Diphosphate Phosphohydrolase, EC 3.6.1.15
   H2O + TPP <-> Phosphate + H+ + Thiamine phosphate  (cytosol)
   Genes: bho:D560_2519 or psuu:Psuf_007680

6. ATP:thiamin-phosphate phosphotransferase, EC 2.7.4.16
   ATP + Thiamine phosphate -> ADP + TPP  (cytosol)
   Genes: bho:D560_0381

7. 1-Deoxy-D-Xylulose-5-Phosphate Synthase, EC 2.2.1.7
   Pyruvate + H+ + Glyceraldehyde3-phosphate -> CO2 + 1-deoxy-D-xylulose5-phosphate  (cytosol)
   Genes: bhz:ACR54_02932

Genes: bho:D560_1961, pbk:Back11_63430, bba:Bd3653, bho:D560_2519, psuu:Psuf_007680, bho:D560_1890, bhz:ACR54_04133, bhz:ACR54_02932, bho:D560_0381